Organism: Homo sapiens
Category: Metabolic

## Summary
A triglyceride (TG, triacylglycerol, TAG, or triacylglyceride) is an ester derived from glycerol and three fatty acids. Triglycerides are the main constituents of body fat in humans and other animals, as well as vegetable fat. They are also present in the blood to enable the bidirectional transference of adipose fat and blood glucose from the liver, and are a major component of human skin oils. (Wikipedia) De novo biosynthesis of triglycerides is also known as the phosphatidic acid pathway, and it is mainly associated with the liver and adipose tissue. All membrane-localized enzymes are coloured dark green in the image. First, dihydroxyacetone phosphate (or glycerone phosphate) from glycolysis is used by the cytosolic enzyme glycerol-3-phosphate dehydrogenase [NAD(+)] to synthesize sn-glycerol 3-phosphate. Second, the mitochondrial outer membrane enzyme glycerol-3-phosphate acyltransferase esterifies an acyl-group to the sn-1 position of sn-glycerol 3-phosphate to form 1-acyl-sn-glycerol 3-phosphate (lysophosphatidic acid or LPA). The next three steps are localized to the endoplasmic reticulum membrane. The enzyme 1-acyl-sn-glycerol-3-phosphate acyltransferase converts LPA into phosphatidic acid (1,2-diacyl-sn-glycerol 3-phosphate) by esterifying an acyl-group to the sn-2 position of the glycerol backbone. Next, magnesium-dependent phosphatidate phosphatase catalyzes the conversion of phosphatidic acid into diacylglycerol. Last, the enzyme diacylglycerol O-acyltransferase synthesizes triacylglycerol from diacylglycerol and a fatty acyl-CoA.

## Reactions and transport
1. NADH + Dihydroxyacetone phosphate + Hydrogen Ion => NAD + Glycerol 3-phosphate; catalyst: Glycerol-3-phosphate dehydrogenase [NAD(+)], cytoplasmic (GPD1)
2. Anteisopentacosanoyl-CoA + Glycerol 3-phosphate => Coenzyme A + LPA(a-25:0/0:0); catalyst: Glycerol-3-phosphate acyltransferase 1, mitochondrial (GPAM)
3. LPA(a-25:0/0:0) + Isoheptadecanoyl-CoA => Coenzyme A + PA(a-25:0/i-17:0); catalyst: 1-acyl-sn-glycerol-3-phosphate acyltransferase alpha (AGPAT1)
4. Water + PA(a-25:0/i-17:0) => Phosphate + DG(a-25:0/i-17:0/0:0); catalyst: Phosphatidate phosphatase LPIN1 (LPIN1)
5. Isoeicosanoyl-CoA + DG(a-25:0/i-17:0/0:0) => Coenzyme A + TG(a-25:0/i-17:0/i-20:0); catalyst: Diacylglycerol O-acyltransferase 1 (DGAT1)

## Linked pathways
Glycolysis via Dihydroxyacetone phosphate

## Proteins
Glycerol-3-phosphate acyltransferase 1, mitochondrial (GPAM, Q9HCL2); Glycerol-3-phosphate dehydrogenase [NAD(+)], cytoplasmic (GPD1, P21695); 1-acyl-sn-glycerol-3-phosphate acyltransferase alpha (AGPAT1, Q99943); Diacylglycerol O-acyltransferase 1 (DGAT1, O75907); Phosphatidate phosphatase LPIN1 (LPIN1, Q14693)

## Metabolites
Anteisopentacosanoyl-CoA; Coenzyme A; DG(a-25:0/i-17:0/0:0); Dihydroxyacetone phosphate; Glycerol 3-phosphate; Hydrogen Ion; Isoeicosanoyl-CoA; Isoheptadecanoyl-CoA; LPA(a-25:0/0:0); NAD; NADH; PA(a-25:0/i-17:0); Phosphate; TG(a-25:0/i-17:0/i-20:0); Water

## References
PMID 18238778, PMID 21873652, PMID 16214399, PMID 8944226, PMID 24549054, PMID 7772607, PMID 14702039, PMID 17974005

Pathway: De Novo Triacylglycerol Biosynthesis TG(a-25:0/i-17:0/i-20:0) (SMP0039428, PW040332)